Aminosugar metabolism in Mycobacterium abscessus 3A 0122 S
Subsystem of AGORA2 Mycobacterium abscessus 3A 0122 S, a genome-scale metabolic model of Mycobacterium abscessus 3A 0122 S, version 2.01. It holds 10 reactions and 11 genes.
Reactions are grouped by the subsystem they have in other AGORA2 strains.

- N-acetyl-D-glucosamine 6-phosphate(2-) + Water -> Acetate + D-Glucosamine 6-phosphate in the cytoplasm. N-Acetylglucosamine-6-Phosphate Deacetylase (EC 3.5.1.25), encoded by HK02_RS24375. Rhea 22939; KEGG R02059; MetaNetX MNXR95528.
- D-Glucosamine 6-phosphate + Water -> D-Fructose 6-phosphate + Ammonium in the cytoplasm. Glucosamine-6-Phosphate Deaminase (EC 3.5.99.6), encoded by HK02_RS24370. Rhea 12175; KEGG R00765; MetaNetX MNXR99905.
- D-Fructose 6-phosphate + L-glutamine -> D-Glucosamine 6-phosphate + L-glutamate in the cytoplasm. Glutamine-Fructose-6-Phosphate Transaminase (EC 2.6.1.16), encoded by 1001716.3.3458.peg. MetaNetX MNXR100107.
- N,N-diacetylchitobiose + Water <-> 2 N-acetyl-D-glucosamine in the cytoplasm. Hexosaminidase (EC 3.2.1.52), encoded by HK02_RS03420. MetaNetX MNXR5635.
- N-Acetyl-D-glucosamine 1-phosphate + proton + UTP -> Diphosphate + UDP-N-acetyl-alpha-D-glucosamine(2-) in the cytoplasm. UDP-N-Acetylglucosamine Diphosphorylase (EC 2.7.7.23), encoded by 1001716.3.696_5_4.peg. MetaNetX MNXR105033.
- UDP-N-acetyl-alpha-D-glucosamine(2-) <-> UDP-N-acetyl-D-mannosamine in the cytoplasm. UDP-N-acetylglucosamine 2-epimerase (EC 5.1.3.14), no gene assigned. MetaNetX MNXR55976.
- UDP-N-acetyl-D-mannosamine + Undecaprenyl diphospho N-acetyl-glucosamine <-> N-Acetyl-beta-D-mannosaminyl-1,4-N-acetyl-D- glucosaminyldiphosphoundecaprenol + proton + UDP in the cytoplasm. beta-1,4-N-acetylmannosaminyltransferase (EC 2.4.1.187), no gene assigned. MetaNetX MNXR71097.
- UDP-N-acetyl-alpha-D-glucosamine(2-) <-> UDP-N-acetyl-D-galactosamine(2-) in the cytoplasm. UDP-N-Acetylglucosamine 4-Epimerase (EC 5.1.3.7), encoded by HK02_RS23410 or HK02_RS20680 or HK02_RS05630 or HK02_RS03765. MetaNetX MNXR55978.
- Phosphoenolpyruvate + UDP-N-acetyl-alpha-D-glucosamine(2-) <-> hydrogenphosphate + UDP-N-acetyl-3-O-(1-carboxyvinyl)-D-glucosamine in the cytoplasm. UDP-N-acetylglucosamine 1-carboxyvinyltransferase (EC 2.5.1.7), encoded by HK02_RS20130. MetaNetX MNXR55980.
- UDP-D-galactose(2-) -> UDP-D-galacto-1,4-furanose in the cytoplasm. UDPgalactopyranose mutase (EC 5.4.99.9), encoded by HK02_RS00220. MetaNetX MNXR55999.